One subsystem of SRR9222460.asm1 (Gibbons-Lab/2021_microbiome_course_data), a genome-scale metabolic model of an organism or community that the file does not name: 11 reactions and 12 genes.
The model file names no subsystems; reactions are grouped by the subsystem or pathway that their identifiers have in BiGG, VMH, KEGG or MetaCyc, so a group may be only a fragment of its pathway.

1. Fumarate reductase
   Fumarate + Menaquinol 8 -> Menaquinone 8 + Succinate  (cytosol)
   Genes: k141_69_212

2. Fumarate reductase, EC 1.3.99.1
   2-Demethylmenaquinol 8 + Fumarate -> 2-Demethylmenaquinone 8 + Succinate  (cytosol)
   Genes: k141_69_212

3. Fumarase, EC 4.2.1.2
   Fumarate + H2O <-> L-Malate  (cytosol)
   Genes: k141_74_3 or k141_74_4 or (k141_74_3 and k141_74_4)

4. Malate dehydrogenase, EC 1.1.1.299, 1.1.1.37
   L-Malate + NAD+ <-> H+ + NADH + Oxaloacetate  (cytosol)
   Genes: k141_109_9

5. Citrate synthase, EC 2.3.3.1, 2.3.3.16, 2.3.3.3
   Acetyl-CoA + H2O + Oxaloacetate -> Citrate + CoA + H+  (cytosol)
   Genes: k141_146_33 or k141_33_28

6. Aconitate hydratase, EC 4.2.1.3
   Citrate <-> Isocitrate  (cytosol)
   Genes: k141_65_47 or (k141_65_47 and k141_65_48)

7. Aconitase (half-reaction B, Isocitrate hydro-lyase), EC 4.2.1.3
   Cis-Aconitate + H2O <-> Isocitrate  (cytosol)
   Genes: k141_122_173 or k141_65_47 or k141_65_48

8. Isocitrate dehydrogenase (NADP), EC 1.1.1.42
   Isocitrate + NADP+ <-> 2-Oxoglutarate + CO2 + NADPH  (cytosol)
   Genes: k141_70_15

9. 2-Oxogluterate dehydrogenase, EC 1.2.1.52, 1.2.4.2, 1.8.1.4, 2.3.1.61
   2-Oxoglutarate + CoA + NAD+ -> CO2 + NADH + Succinyl-CoA  (cytosol)
   Genes: k141_25_16 or k141_76_13

10. Aconitase (half-reaction A, Citrate hydro-lyase), EC 4.2.1.3
   Citrate <-> Cis-Aconitate + H2O  (cytosol)
   Genes: k141_122_173 or k141_65_47 or k141_65_48

11. Succinate dehydrogenase, EC 1.3.5.1
   FADH2 + Fumarate -> FAD + Succinate  (cytosol)
   Genes: k141_69_212

Subsystem: Citric Acid Cycle